Phenylalanine metabolism in an organism or community that the file does not name
Subsystem of 1338_or_mb1_mdr_rdr_dp_mb2_lib_bz_fix (JorgeAEP/JorgeEspejel_MasterThesis), a genome-scale metabolic model of an organism or community that the file does not name. It holds 3 reactions and 5 genes.
The model file names no subsystems; reactions are grouped by the subsystem or pathway that their identifiers have in BiGG, VMH, KEGG or MetaCyc, so a group may be only a fragment of its pathway.

1. Phenethylamine oxidase (PEAMNO), EC 1.4.3.21, 1.4.3.22, 1.4.3.4, 1.4.3.6
   H2O + O2 + Phenethylamine => Hydrogen peroxide + Ammonium + Phenylacetaldehyde  (cytosol)
   Rhea 25265, 25266; KEGG R02613; MetaNetX MNXR102461

2. Phenylacetyl-CoA oxygenase/reductase (PHACOAOR)
   Hydrogen + O2 + Phenylacetyl-CoA => 1,2-Dihydroxy-1,2-dihydrophenylacetyl-CoA  (cytosol)
   Genes: JHFHOD_02926 and JHFHOD_02927 and JHFHOD_02929 and JHFHOD_03287
   MetaNetX MNXR102613

3. Phenylpyruvate:oxygen oxidoreductase (hydroxylating,decarboxylating) (PPOR), EC 1.13.11.27
   O2 + Phenylpyruvate => 2-Hydroxyphenylacetate + CO2  (cytosol)
   Genes: JHFHOD_00488
   Rhea 31107, 31108; KEGG R01372; MetaNetX MNXR126511

Genes: JHFHOD_02926, JHFHOD_02927, JHFHOD_02929, JHFHOD_03287, JHFHOD_00488